AGORA2 Helicobacter pylori Hp P 15: Biotin metabolism
Organism: Helicobacter pylori Hp P 15
8 reactions and 8 genes.
Reactions are grouped by the subsystem they have in other AGORA2 strains.

1. 8-amino-7-oxononanoate synthase (AOXSr), EC 2.3.1.47
   L-alanine + H+ + Pimeloyl-CoA <-> 8-Amino-7-oxononanoate + CO2 + CoA  (cytoplasm)

2. adenosylmethionine-8-amino-7-oxononanoate transaminase (AMAOTr), EC 2.6.1.62
   8-Amino-7-oxononanoate + S-Adenosyl-L-methionine <-> S-Adenosyl-4-methylthio-2-oxobutanoate + 7,8-Diaminononanoate  (cytoplasm)
   Genes: 992080.3.1305.peg

3. dethiobiotin synthase (DBTS), EC 6.3.3.3
   ATP + CO2 + 7,8-Diaminononanoate -> ADP + Dethiobiotin + 3 H+ + phosphate  (cytoplasm)
   Genes: 992080.3.244.peg

4. Biotin synthase (BTS4), EC 2.8.1.6
   S-Adenosyl-L-methionine + Dethiobiotin + Sulfur -> Biotin + 5-Deoxyadenosine + H+ + L-methionine  (cytoplasm)
   Genes: 992080.3.1663.peg

5. Biotin sulfoxide reductase (BSORx), EC 1.-.-.-
   d-biotin d-sulfoxide + H+ + NADH -> Biotin + H2O + NAD+  (cytoplasm)
   Genes: AYS72_RS02445 or WP_000028297.1

6. Biotin sulfoxide reductase (BSORy), EC 1.-.-.-
   d-biotin d-sulfoxide + H+ + NADPH -> Biotin + H2O + NADP+  (cytoplasm)
   Genes: AYS72_RS02445 or WP_000028297.1

7. biotin-carboxyl-carrier-protein:carbon-dioxide ligase (ADP-forming) (BTNCLi)
   Holocarboxylase (biotin covalent bound to Lys residue of apoC) + ATP + Bicarbonate -> ADP + Carboxybiotin-carboxyl-carrier protein + H+ + phosphate  (cytoplasm)
   Genes: unknown gene and AYS72_RS02260 and AYS72_RS02265 and unknown gene

8. Malonyl-CoA methyltransferase BioC (MALCOAMT), EC 2.1.1.197
   S-Adenosyl-L-methionine + Malonyl-CoA -> S-Adenosyl-L-homocysteine + Malonyl-CoA methyl ester  (cytoplasm)
   Genes: 992080.3.1452_2.peg

Genes: 992080.3.1305.peg, AYS72_RS02445, WP_000028297.1, AYS72_RS02260, AYS72_RS02265, 992080.3.1663.peg, 992080.3.244.peg, 992080.3.1452_2.peg